One carbon pool by folate in Peptoniphilus asaccharolyticus
Subsystem of 1258.0 (lanl/friendlyNets), a genome-scale metabolic model of Peptoniphilus asaccharolyticus. It holds 8 reactions and 7 genes.
The model file names no subsystems; reactions are grouped by the subsystem or pathway that their identifiers have in BiGG, VMH, KEGG or MetaCyc, so a group may be only a fragment of its pathway.

1. 5,10-methylenetetrahydrofolate:NADP+ oxidoreductase, EC 1.5.1.5
   5-10-Methylenetetrahydrofolate + NADP ⇌ 5-10-Methenyltetrahydrofolate + NADPH  (cytosol)
   Genes: MBL7574850.1

2. 5,10-Methenyltetrahydrofolate 5-hydrolase(decyclizing), EC 3.5.4.9
   H2O + 5-10-Methenyltetrahydrofolate ⇌ H+ + 10-Formyltetrahydrofolate  (cytosol)
   Genes: MBL7574850.1

3. 5-Formiminotetrahydrofolate ammonia-lyase (cyclizing), EC 4.3.1.4
   NH3 + 5-10-Methenyltetrahydrofolate → 5-Formiminotetrahydrofolate + 2 H+  (cytosol)
   Genes: MBL7575811.1 or MBL7575806.1

4. rxn03005, EC 2.1.2.2
   N-Formyl-GAR + 2 H+ + Tetrahydrofolate ⇌ GAR + H2O + 5-10-Methenyltetrahydrofolate  (cytosol)
   Genes: MBL7576180.1

5. 5-Formyltetrahydrofolate cyclo-ligase (ADP-forming), EC 6.3.3.2
   5-Formyltetrahydrofolate + ATP → ADP + Phosphate + 5-10-Methenyltetrahydrofolate  (cytosol)
   Genes: MBL7574793.1

6. Formate:tetrahydrofolate ligase (ADP-forming), EC 6.3.4.3
   Tetrahydrofolate + ATP + Formate → ADP + Phosphate + 10-Formyltetrahydrofolate  (cytosol)
   Genes: MBL7575807.1

7. 5,6,7,8-Tetrahydrofolate:NADP+ oxidoreductase, EC 1.5.1.3
   NADP + Tetrahydrofolate ⇌ NADPH + H+ + Dihydrofolate  (cytosol)
   Genes: MBL7574771.1

8. Dihydrofolate:NADP+ oxidoreductase, EC 1.5.1.3
   Dihydrofolate + NADP ⇌ Folate + NADPH + H+  (cytosol)
   Genes: MBL7574771.1